iYALi4_balanced (jdtibochab/sensitivityAnalysis): Transport, ER membrane to mitochondrial membrane
Organism: Yarrowia lipolytica CLIB122
4 reactions.

1. phosphatidate transport, ER membrane-mitochondrial membrane
   Phosphatidate [rm] ⇌ Phosphatidate [mitochondrial membrane]

2. phosphatidyl-L-serine transport, ER membrane-mitochondrial membrane
   phosphatidyl-L-serine [rm] ⇌ phosphatidyl-L-serine [mitochondrial membrane]

3. phosphatidylethanolamine transport, mitochondrial membrane-ER membrane
   Phosphatidylethanolamine [mitochondrial membrane] ⇌ Phosphatidylethanolamine [rm]

4. phosphatidylcholine transport, ER membrane-mitochondrial membrane
   Phosphatidylcholine [rm] ⇌ Phosphatidylcholine [mitochondrial membrane]